One subsystem of KBase model GCF_001078275.1, a genome-scale metabolic model of Bordetella hinzii: 5 reactions and 10 genes.
The model file names no subsystems; reactions are grouped by the subsystem or pathway that their identifiers have in BiGG, VMH, KEGG or MetaCyc, so a group may be only a fragment of its pathway.

1. (S)-3-Hydroxybutanoyl-CoA:NADP+ oxidoreductase, EC 1.1.1.157
   NADP + (S)-3-Hydroxybutyryl-CoA ⇌ NADPH + H+ + Acetoacetyl-CoA  (cytosol)
   Genes: ACR54_RS01350 and ACR54_RS01840

2. Protocatechuate:oxygen 3,4-oxidoreductase (decyclizing), EC 1.13.11.3
   O2 + Protocatechuate → 2 H+ + 3-Carboxy-cis,cis-muconate  (cytosol)
   Genes: ACR54_RS04290 or ACR54_RS04295

3. 2-Carboxy-2,5-dihydro-5-oxofuran-2-acetate lyase (decyclizing), EC 5.5.1.2
   4-Carboxymuconolactone ⇌ H+ + 3-Carboxy-cis,cis-muconate  (cytosol)
   Genes: ACR54_RS04285

4. 4-Carboxymuconolactone carboxy-lyase, EC 4.1.1.44
   H+ + 4-Carboxymuconolactone → CO2 + 3-oxoadipate-enol-lactone  (cytosol)
   Genes: ACR54_RS04280 and ACR54_RS03230

5. 4-Carboxymethylbut-3-en-4-olide enol-lactonohydrolase, EC 3.1.1.24
   H2O + 3-oxoadipate-enol-lactone → H+ + 3-Oxoadipate  (cytosol)
   Genes: ACR54_RS18435 and ACR54_RS15735 and ACR54_RS01800

Subsystem: Benzoate degradation